EMBL GEMs Terriglobus roseus DSM 18391: Nucleotide Salvage Pathway
Organism: Terriglobus roseus DSM 18391
78 reactions and 57 genes.
The model file names no subsystems; reactions are grouped by the subsystem or pathway that their identifiers have in BiGG, VMH, KEGG or MetaCyc, so a group may be only a fragment of its pathway.

1. Adenosine deaminase, EC 3.5.4.4
   Adenosine + H+ + H2O -> Inosine + Ammonium  (cytosol)
   Genes: WP_014784690.1

2. Purine-nucleoside phosphorylase (Inosine), EC 2.4.2.15
   Inosine + Phosphate <-> Hypoxanthine + Alpha-D-Ribose 1-phosphate  (cytosol)
   Genes: WP_014787297.1

3. Hypoxanthine dehydrogenase, EC 1.17.1.4
   H2O + Hypoxanthine + NAD+ -> H+ + NADH + Xanthine  (cytosol)
   Genes: WP_014784267.1 or WP_014786010.1 or WP_081490569.1 or (WP_014784744.1 and WP_014784745.1 and WP_014784746.1)

4. Purine-nucleoside phosphorylase (Xanthosine), EC 2.4.2.1
   Phosphate + Xanthosine <-> Alpha-D-Ribose 1-phosphate + Xanthine  (cytosol)
   Genes: WP_014787297.1

5. Purine-nucleoside phosphorylase (Adenosine), EC 2.4.2.1
   Adenosine + Phosphate <-> Adenine + Alpha-D-Ribose 1-phosphate  (cytosol)
   Genes: WP_014785827.1 or WP_014787297.1

6. Adenine phosphoribosyltransferase, EC 2.4.2.8
   Adenine + 5-Phospho-alpha-D-ribose 1-diphosphate -> AMP + Diphosphate  (cytosol)
   Genes: WP_014784159.1

7. Purine-nucleoside phosphorylase (Deoxyadenosine), EC 2.4.2.1
   Deoxyadenosine + Phosphate <-> 2-Deoxy-D-ribose 1-phosphate + Adenine  (cytosol)
   Genes: WP_014787297.1

8. Deoxyuridine phosphorylase, EC 2.4.2.4
   Deoxyuridine + Phosphate <-> 2-Deoxy-D-ribose 1-phosphate + Uracil  (cytosol)
   Genes: WP_014784624.1 or WP_014787297.1

9. Purine-nucleoside phosphorylase (Deoxyguanosine), EC 2.4.2.4
   Deoxyguanosine + Phosphate <-> 2-Deoxy-D-ribose 1-phosphate + Guanine  (cytosol)
   Genes: WP_014787297.1

10. Purine-nucleoside phosphorylase (Deoxyinosine), EC 2.4.2.4
   Deoxyinosine + Phosphate <-> 2-Deoxy-D-ribose 1-phosphate + Hypoxanthine  (cytosol)
   Genes: WP_014787297.1

11. Thymidine phosphorylase, EC 2.4.2.4
   Phosphate + Thymidine <-> 2-Deoxy-D-ribose 1-phosphate + Thymine  (cytosol)
   Genes: WP_014784624.1

12. Hypoxanthine phosphoribosyltransferase (Hypoxanthine), EC 2.4.2.8
   Hypoxanthine + 5-Phospho-alpha-D-ribose 1-diphosphate -> IMP + Diphosphate  (cytosol)
   Genes: WP_014785753.1

13. Guanine deaminase, EC 3.5.4.3
   Guanine + H+ + H2O -> Ammonium + Xanthine  (cytosol)
   Genes: WP_014784764.1 or WP_014785896.1

14. Xanthine dehydrogenase, EC 1.17.1.4
   H2O + NAD+ + Xanthine -> H+ + NADH + Urate  (cytosol)
   Genes: WP_014784267.1 or WP_014786010.1 or WP_081490569.1 or (WP_014784744.1 and WP_014784745.1 and WP_014784746.1)

15. Guanine phosphoribosyltransferase, EC 2.4.2.8
   Guanine + 5-Phospho-alpha-D-ribose 1-diphosphate -> GMP + Diphosphate  (cytosol)
   Genes: WP_014784159.1 or WP_014785753.1

16. Guanylate kinase (GMP:ATP), EC 2.7.4.8
   ATP + GMP <-> ADP + GDP  (cytosol)
   Genes: WP_014786256.1

17. Purine-nucleoside phosphorylase (Guanosine), EC 2.4.2.15
   Guanosine + Phosphate <-> Guanine + Alpha-D-Ribose 1-phosphate  (cytosol)
   Genes: WP_014787297.1

18. Pyrimidine-nucleoside phosphorylase (uracil), EC 2.4.2.3
   Phosphate + Uridine <-> Alpha-D-Ribose 1-phosphate + Uracil  (cytosol)
   Genes: WP_014784624.1

19. Uracil phosphoribosyltransferase, EC 2.4.2.9
   5-Phospho-alpha-D-ribose 1-diphosphate + Uracil -> Diphosphate + UMP  (cytosol)
   Genes: WP_014787581.1

20. 5'-nucleotidase (UMP), EC 3.1.3.5
   H2O + UMP -> Phosphate + Uridine  (cytosol)
   Genes: WP_014784886.1

21. Uridine kinase  ATPUridine, EC 2.7.1.48
   ATP + Uridine -> ADP + H+ + UMP  (cytosol)
   Genes: WP_014787298.1

22. UMP kinase, EC 2.7.4.4
   ATP + UMP <-> ADP + UDP  (cytosol)
   Genes: WP_014784611.1 or WP_014787069.1

23. Uridine kinase (GTP:Uridine), EC 2.7.1.48
   GTP + Uridine -> GDP + H+ + UMP  (cytosol)
   Genes: WP_014787298.1

24. Adenylate kinase, EC 2.7.4.3
   AMP + ATP <-> 2 ADP  (cytosol)
   Genes: WP_014787174.1

25. Adentylate kinase (GTP), EC 2.7.4.4
   AMP + GTP <-> ADP + GDP  (cytosol)
   Genes: WP_014787174.1

26. Adenylate cyclase, EC 4.6.1.1
   ATP -> CAMP + Diphosphate  (cytosol)

27. 3',5'-cyclic-nucleotide phosphodiesterase, EC 3.1.4.53
   CAMP + H2O -> AMP + H+  (cytosol)
   Genes: WP_014785541.1 or WP_014785678.1 or WP_081490686.1

28. Adenosine kinase, EC 2.7.1.74
   Adenosine + ATP -> ADP + AMP + H+  (cytosol)
   Genes: WP_014787174.1 or WP_014787246.1

29. Ap4A synthetase, EC 2.7.7
   2 ATP + H+ -> P1,P4-Bis(5'-adenosyl) tetraphosphate + Diphosphate  (cytosol)
   Genes: WP_014785436.1

30. Ap4A hydrolase, EC 3.6.1.41
   P1,P4-Bis(5'-adenosyl) tetraphosphate + H2O -> 2 ADP + 2 H+  (cytosol)

31. ATP amine hydrolysis (spontaneous), EC 3.5.4.18
   ATP + H+ + H2O -> ITP + Ammonium  (cytosol)
   Genes: none (spontaneous)

32. Adentylate kinase (ITP)
   AMP + ITP <-> ADP + IDP  (cytosol)
   Genes: WP_014787174.1

33. Nucleoside triphosphate pyrophosphorylase (itp), EC 3.6.1.8
   H2O + ITP -> H+ + IMP + Diphosphate  (cytosol)
   Genes: WP_014784965.1

34. Cytosine deaminase, EC 3.5.4.1
   Cytosine + H+ + H2O -> Ammonium + Uracil  (cytosol)
   Genes: WP_014785675.1

35. Cytidine deaminase, EC 3.5.4.5
   Cytidine + H+ + H2O -> Ammonium + Uridine  (cytosol)
   Genes: WP_014784625.1

36. ATP:cytidine 5'-phosphotransferase, EC 2.7.1.48
   ATP + Cytidine -> ADP + CMP + H+  (cytosol)
   Genes: WP_014787298.1

37. Cytidine kinase (GTP), EC 2.7.1.48
   Cytidine + GTP -> CMP + GDP + H+  (cytosol)
   Genes: WP_014787298.1

38. Cytidylate kinase (CMP), EC 2.7.4.25
   ATP + CMP <-> ADP + CDP  (cytosol)
   Genes: WP_014784611.1

39. Nucleoside-diphosphate kinase (ATP:CDP), EC 2.7.4.6
   ATP + CDP <-> ADP + CTP  (cytosol)
   Genes: WP_014784730.1 or WP_014787174.1

40. Nucleoside triphosphate pyrophosphorylase (ctp), EC 3.6.1.8
   CTP + H2O -> CMP + H+ + Diphosphate  (cytosol)
   Genes: WP_014785475.1 or WP_014786278.1

41. Ribonucleoside-diphosphate reductase (CDP), EC 1.17.4.1
   CDP + Reduced thioredoxin -> DCDP + H2O + Oxidized thioredoxin  (cytosol)
   Genes: WP_014786276.1 or WP_014786784.1 or (WP_014785913.1 and WP_014785914.1)

42. Cytidylate kinase (dCMP), EC 2.7.4.25
   ATP + DCMP <-> ADP + DCDP  (cytosol)
   Genes: WP_014784611.1

43. Nucleoside-diphosphate kinase (ATP:dCDP), EC 2.7.4.6
   ATP + DCDP <-> ADP + DCTP  (cytosol)
   Genes: WP_014784730.1 or WP_014787174.1

44. DCTP deaminase, EC 3.5.4.13
   DCTP + H+ + H2O -> DUTP + Ammonium  (cytosol)
   Genes: WP_014786249.1

45. DUTP diphosphatase, EC 3.6.1.23
   DUTP + H2O -> DUMP + H+ + Diphosphate  (cytosol)
   Genes: WP_014785475.1 or WP_014787531.1

46. 5'-nucleotidase (dUMP), EC 3.1.3.89
   DUMP + H2O -> Deoxyuridine + Phosphate  (cytosol)
   Genes: WP_014784886.1

47. Deoxyuridine kinase (ATP:Deoxyuridine), EC 2.7.1.21
   ATP + Deoxyuridine -> ADP + DUMP + H+  (cytosol)
   Genes: WP_014786806.1

48. Uridylate kinase (dUMP), EC 2.7.4.9
   ATP + DUMP <-> ADP + DUDP  (cytosol)
   Genes: WP_014787069.1

49. Nucleoside-diphosphate kinase (ATP:dUDP), EC 2.7.4.6
   ATP + DUDP <-> ADP + DUTP  (cytosol)
   Genes: WP_014784730.1 or WP_014787174.1

50. Nucleoside triphosphate pyrophosphorylase (dctp), EC 3.6.1.65
   DCTP + H2O -> DCMP + H+ + Diphosphate  (cytosol)
   Genes: WP_014785475.1 or WP_014786278.1

51. Deoxyadenosine deaminase, EC 3.5.4.4
   Deoxyadenosine + H+ + H2O -> Deoxyinosine + Ammonium  (cytosol)
   Genes: WP_014784690.1

52. Deoxycytidine deaminase, EC 3.5.4.5
   Deoxycytidine + H+ + H2O -> Deoxyuridine + Ammonium  (cytosol)
   Genes: WP_014784625.1

53. Diguanylate cyclase
   2 GTP -> 2 Diphosphate + Cyclic diguanosine monophosphate  (cytosol)
   Genes: WP_014784004.1 or WP_014784295.1 or WP_014784296.1 or WP_014784891.1 or WP_014785629.1 or WP_014786339.1 or WP_014786464.1 or WP_014786642.1 or WP_014786678.1 or WP_014786985.1 or WP_014787337.1 or WP_041592558.1 or WP_081490584.1 or WP_081490634.1

54. GTP amine hydrolysis (spontaneous)
   GTP + H+ + H2O -> Ammonium + XTP  (cytosol)
   Genes: none (spontaneous)

55. Nucleoside triphosphate pyrophosphorylase (xtp), EC 3.6.1.66
   H2O + XTP -> H+ + Diphosphate + Xanthosine 5'-phosphate  (cytosol)
   Genes: WP_014784965.1

56. Linear diguanylate phosphodiesterase
   H2O + 5-Phosphoguanylyl(3->5)guanosine -> 2 GMP + H+  (cytosol)

57. Nucleoside-diphosphate kinase (ATP:GDP), EC 2.7.4.6
   ATP + GDP <-> ADP + GTP  (cytosol)
   Genes: WP_014784730.1 or WP_014787174.1

58. Nucleoside-diphosphate kinase (ATP:UDP), EC 2.7.4.6
   ATP + UDP <-> ADP + UTP  (cytosol)
   Genes: WP_014784730.1 or WP_014787174.1

59. Nucleoside triphosphate pyrophosphorylase (utp), EC 3.6.1.8
   H2O + UTP -> H+ + Diphosphate + UMP  (cytosol)
   Genes: WP_014785475.1

60. Nicotinate-nucleotide adenylyltransferase, EC 2.7.7.18
   ATP + H+ + Nicotinate D-ribonucleotide <-> Deamino-NAD+ + Diphosphate  (cytosol)
   Genes: WP_014784098.1

61. Nucleoside triphosphate pyrophosphorylase (gtp), EC 3.6.1.8
   GTP + H2O -> GMP + H+ + Diphosphate  (cytosol)
   Genes: WP_014785475.1 or WP_014786278.1

62. Nucleoside triphosphate pyrophosphorylase (atp), EC 3.6.1.8
   ATP + H2O -> AMP + H+ + Diphosphate  (cytosol)
   Genes: WP_014785475.1

63. Ribonucleoside-diphosphate reductase (ADP), EC 1.17.4.1
   ADP + Reduced thioredoxin -> DADP + H2O + Oxidized thioredoxin  (cytosol)
   Genes: WP_014786276.1 or WP_014786784.1 or (WP_014785913.1 and WP_014785914.1)

64. Deoxyadenylate kinase, EC 2.7.4.3
   ATP + DAMP <-> ADP + DADP  (cytosol)
   Genes: WP_014784575.1 or WP_014787174.1

65. Nucleoside-diphosphate kinase (ATP:dADP), EC 2.7.4.6
   ATP + DADP <-> ADP + DATP  (cytosol)
   Genes: WP_014784730.1 or WP_014787174.1

66. Nucleoside triphosphate pyrophosphorylase (datp), EC 3.6.1.19
   DATP + H2O -> DAMP + H+ + Diphosphate  (cytosol)
   Genes: WP_014785475.1

67. Ribonucleoside-diphosphate reductase (GDP), EC 1.17.4.1
   GDP + Reduced thioredoxin -> DGDP + H2O + Oxidized thioredoxin  (cytosol)
   Genes: WP_014786276.1 or WP_014786784.1 or (WP_014785913.1 and WP_014785914.1)

68. Deoxyguanylate kinase (dGMP:ATP), EC 2.7.4.8
   ATP + DGMP <-> ADP + DGDP  (cytosol)
   Genes: WP_014786256.1

69. Nucleoside-diphosphate kinase (ATP:dGDP), EC 2.7.4.6
   ATP + DGDP <-> ADP + DGTP  (cytosol)
   Genes: WP_014784730.1 or WP_014787174.1

70. Nucleoside triphosphate pyrophosphorylase (dgtp), EC 3.6.1.19
   DGTP + H2O -> DGMP + H+ + Diphosphate  (cytosol)
   Genes: WP_014785475.1 or WP_014786278.1

71. Nucleoside triphosphate tripolyhydrolase, EC 3.1.5.1
   DGTP + H2O -> Deoxyguanosine + Inorganic triphosphate  (cytosol)
   Genes: WP_014786900.1

72. Ribonucleoside-diphosphate reductase (UDP), EC 1.17.4.1
   Reduced thioredoxin + UDP -> DUDP + H2O + Oxidized thioredoxin  (cytosol)
   Genes: WP_014786276.1 or WP_014786784.1 or (WP_014785913.1 and WP_014785914.1)

73. Ribonucleoside-triphosphate reductase (GTP) (flavodoxin)
   GTP + Flavodoxin (reduced) - obsolete -> DGTP + H2O + Flavodoxin (oxidized) - obsolete  (cytosol)

74. DTMP kinase, EC 2.7.4.9
   ATP + DTMP <-> ADP + DTDP  (cytosol)
   Genes: WP_014785770.1

75. Nucleoside-diphosphate kinase (ATP:dTDP), EC 2.7.4.6
   ATP + DTDP <-> ADP + DTTP  (cytosol)
   Genes: WP_014784730.1 or WP_014787174.1

76. Nucleoside triphosphate pyrophosphorylase (dttp), EC 3.6.1.19
   DTTP + H2O -> DTMP + H+ + Diphosphate  (cytosol)
   Genes: WP_014785475.1

77. 5'-nucleotidase (dTMP), EC 3.1.3.89
   DTMP + H2O -> Phosphate + Thymidine  (cytosol)
   Genes: WP_014784886.1

78. Thymidine kinase (ATP:thymidine), EC 2.7.1.21
   ATP + Thymidine -> ADP + DTMP + H+  (cytosol)
   Genes: WP_014786806.1